Generated by homology with MetaCyc database (JunGeng/Microbiota-D3): sucrose degradation II (sucrose synthase)
Organism: Lactobacillus johnsonii ATCC 33200
4 reactions and 4 genes.

1. UTP-glucose-1-phosphate uridylyltransferase;UTP--glucose-1-phosphate uridylyltransferase;UDP-glucose pyrophosphorylase;UTPmdashglucose-1-phosphate uridylyltransferase;UTP:glucose-1-phosphate uridylyltransferase;UDP-galactose/glucose pyrophosphorylase;UDP-D-glucose pyrophosphorylase (GLUC1PURIDYLTRANS-RXN), EC 2.7.7.64, 2.7.7.9
   alpha-D-glucopyranose 1-phosphate + H+ + UTP <=> UDP-alpha-D-glucose + diphosphate  (system)
   Genes: WP_004895406.1
   Evidence: PMID 16829585

2. fructokinase;ATP:D-fructose 6-phosphotransferase;manno(fructo)kinase (FRUCTOKINASE-RXN), EC 2.7.1.4
   ATP + beta-D-fructofuranose => ADP + beta-D-fructofuranose 6-phosphate + H+  (system)
   Genes: WP_004896322.1

3. phosphohexose isomerase;phosphoglucose isomerase;glucose-6-phosphate isomerase;Glucose-6-phosphate isomerase;glucose 6-phosphate isomerase (PGLUCISOM-RXN), EC 5.3.1.9
   D-glucose-6-phosphate <=> beta-D-fructofuranose 6-phosphate  (system)
   Genes: WP_004894083.1

4. phosphoglucomutase;alpha-phosphoglucomutase (PHOSPHOGLUCMUT-RXN), EC 5.4.2.2
   alpha-D-glucopyranose 1-phosphate <=> D-glucose-6-phosphate  (system)
   Genes: WP_004893918.1